One subsystem of Anabaena_sp__PCC_7108_net_KBase_model (jackmeersman/ComputationalBiologyResearch), a genome-scale metabolic model of Anabaena sp. PCC 7108: 18 reactions and 26 genes.
The model file names no subsystems; reactions are grouped by the subsystem or pathway that their identifiers have in BiGG, VMH, KEGG or MetaCyc, so a group may be only a fragment of its pathway.

1. ATP:L-aspartate 4-phosphotransferase, EC 2.7.2.4
   ATP + L-Aspartate ⇌ ADP + 4-Phospho-L-aspartate  (cytosol_0)
   Genes: ((kb|g.32082.CDS.5255)) or ((kb|g.32082.CDS.2843))

2. L-Aspartate-4-semialdehyde:NADP+ oxidoreductase (phosphorylating), EC 1.2.1.11
   NADPH + H+ + 4-Phospho-L-aspartate → NADP + Phosphate + L-Aspartate4-semialdehyde  (cytosol_0)
   Genes: ((kb|g.32082.CDS.2730)) or ((kb|g.32082.CDS.2730))

3. L-Homoserine:NAD+ oxidoreductase, EC 1.1.1.3
   NAD + L-Homoserine ⇌ NADH + H+ + L-Aspartate4-semialdehyde  (cytosol_0)
   Genes: ((kb|g.32082.CDS.2268 or kb|g.32082.CDS.459 or kb|g.32082.CDS.1512)) or ((kb|g.32082.CDS.2268 or kb|g.32082.CDS.459 or kb|g.32082.CDS.1512))

4. L-Homoserine:NADP+ oxidoreductase, EC 1.1.1.3
   NADP + L-Homoserine ⇌ NADPH + H+ + L-Aspartate4-semialdehyde  (cytosol_0)
   Genes: ((kb|g.32082.CDS.2268 or kb|g.32082.CDS.459 or kb|g.32082.CDS.1512)) or ((kb|g.32082.CDS.1512 or kb|g.32082.CDS.459 or kb|g.32082.CDS.2268))

5. glycine oxygen oxidoreductase deaminating, EC 1.4.3.19, 1.4.3.2, 1.4.3.3
   H2O + O2 + Glycine → NH3 + H2O2 + Glyoxalate  (cytosol_0)
   Genes: kb|g.32082.CDS.72

6. Aminoacetone:oxygen oxidoreductase(deaminating)(flavin-containing), EC 1.4.3.21, 1.4.3.4
   H2O + O2 + Aminoacetone → NH3 + H2O2 + 2-Oxopropanal  (cytosol_0)
   Genes: kb|g.32082.CDS.2100

7. ATP:L-homoserine O-phosphotransferase, EC 2.7.1.39
   ATP + L-Homoserine ⇌ ADP + H+ + O-Phospho-L-homoserine  (cytosol_0)
   Genes: kb|g.32082.CDS.4570

8. O phospho L homoserine phosphate lyase adding waterL threonine forming, EC 4.2.3.1, 4.2.99.2
   H2O + O-Phospho-L-homoserine → Phosphate + L-Threonine  (cytosol_0)
   Genes: kb|g.32082.CDS.4 or kb|g.32082.CDS.3077

9. L threonine ammonia lyase 2 oxobutanoate forming, EC 4.3.1.19
   L-Threonine → NH3 + 2-Oxobutyrate  (cytosol_0)
   Genes: kb|g.32082.CDS.4223

10. L-Arginine:glycine amidinotransferase, EC 2.1.4.1
   Glycine + L-Arginine ⇌ Ornithine + Glycocyamine  (cytosol_0)
   Genes: kb|g.32082.CDS.1887 or kb|g.32082.CDS.880

11. 3-Phospho-D-glycerate:NAD+ 2-oxidoreductase, EC 1.1.1.95
   NAD + 3-Phosphoglycerate ⇌ NADH + H+ + 3-Phosphonooxypyruvate  (cytosol_0)
   Genes: kb|g.32082.CDS.629

12. choline dehydrogenase, EC 1.1.1.1
   NAD + Choline ⇌ NADH + H+ + Betaine aldehyde  (cytosol_0)
   Genes: kb|g.32082.CDS.5006

13. dihydrolipoylprotein:NAD+ oxidoreductase, EC 1.8.1.4
   NAD + Dihydrolipolprotein ⇌ NADH + H+ + Lipoylprotein  (cytosol_0)
   Genes: ((kb|g.32082.CDS.3328)) or ((kb|g.32082.CDS.165) and (kb|g.32082.CDS.309)) or ((kb|g.32082.CDS.165))

14. glycine lipoylprotein oxidoreductase decarboxylating and acceptor aminomethylating, EC 1.4.4.2
   Glycine + H+ + Lipoylprotein → CO2 + S-Aminomethyldihydrolipoylprotein  (cytosol_0)
   Genes: kb|g.32082.CDS.309

15. S aminomethyldihydrolipoylprotein 6S tetrahydrofolate aminomethyltransferase ammonia forming, EC 2.1.2.10
   Tetrahydrofolate + S-Aminomethyldihydrolipoylprotein → NH3 + 5-10-Methylenetetrahydrofolate + Dihydrolipolprotein  (cytosol_0)
   Genes: ((kb|g.32082.CDS.23) and (kb|g.32082.CDS.165)) or ((kb|g.32082.CDS.5350))

16. 5,10-Methylenetetrahydrofolate:glycine hydroxymethyltransferase, EC 2.1.2.1
   H2O + Glycine + 5-10-Methylenetetrahydrofolate ⇌ L-Serine + Tetrahydrofolate  (cytosol_0)
   Genes: kb|g.32082.CDS.4954

17. L-Serine:pyruvate aminotransferase, EC 2.6.1.51
   Pyruvate + L-Serine ⇌ L-Alanine + Hydroxypyruvate  (cytosol_0)
   Genes: (kb|g.32082.CDS.4475) and (kb|g.32082.CDS.4475)

18. L serine hydro lyase adding 1 C indol 3 ylglycerol 3 phosphate L tryptophan and glyceraldehyde 3 phosphate forming, EC 4.2.1.20
   L-Serine + Indoleglycerol phosphate → H2O + L-Tryptophan + Glyceraldehyde3-phosphate  (cytosol_0)
   Genes: ((kb|g.32082.CDS.4493) and (kb|g.32082.CDS.3866)) or ((kb|g.32082.CDS.1387))

Genes: kb|g.32082.CDS.3328, kb|g.32082.CDS.165, kb|g.32082.CDS.309, kb|g.32082.CDS.5255, kb|g.32082.CDS.2843, kb|g.32082.CDS.4954, kb|g.32082.CDS.72, kb|g.32082.CDS.2100, kb|g.32082.CDS.2268, kb|g.32082.CDS.459, kb|g.32082.CDS.1512, kb|g.32082.CDS.2730, kb|g.32082.CDS.4223, kb|g.32082.CDS.4475, kb|g.32082.CDS.4570, kb|g.32082.CDS.1887, kb|g.32082.CDS.880, kb|g.32082.CDS.4, kb|g.32082.CDS.3077, kb|g.32082.CDS.629, kb|g.32082.CDS.23, kb|g.32082.CDS.5350, kb|g.32082.CDS.5006, kb|g.32082.CDS.4493, kb|g.32082.CDS.3866, kb|g.32082.CDS.1387

Subsystem: Glycine, serine and threonine metabolism